Glycosphingolipid biosynthesis-globo series in Homo sapiens
Subsystem of blankName (saracardoso/Metabolic_Models), a genome-scale metabolic model of Homo sapiens. It holds 10 reactions and 13 genes.

1. MAR00806, EC 2.4.1.79
   globotriaosylceramide + UDP-N-acetyl-D-galactosamine => globoside + H+ + UDP  (lysosome)
   Genes: B3GALNT1 Closed in the default model.

2. MAR00801, EC 2.4.1.228
   LacCer pool + UDP-galactose => globotriaosylceramide + H+ + UDP  (cytosol)
   Genes: A4GALT

3. MAR00803, EC 3.2.1.22
   globotriaosylceramide + H2O => galactose + LacCer pool  (cytosol)
   Genes: GLA

4. MAR00805, EC 2.4.1.79
   globotriaosylceramide + UDP-N-acetyl-D-galactosamine => globoside + H+ + UDP  (cytosol)
   Genes: B3GALNT1 Closed in the default model.

5. MAR00807, EC 3.2.1.52
   globoside + H2O => globotriaosylceramide + N-acetylgalactosamine  (cytosol)
   Genes: HEXB or HEXD or HEXA

6. MAR00809, EC 2.4.1.-
   globoside + UDP-galactose => galactosylgloboside + H+ + UDP  (cytosol)
   Genes: B3GALT5

7. MAR00812, EC 2.4.99.4
   CMP-N-acetylneuraminate + galactosylgloboside => CMP + monosialylgalactosylgloboside  (cytosol)
   Genes: ST3GAL1 or ST3GAL4 or ST3GAL2

8. MAR00814, EC 2.4.99.8
   monosialylgalactosylgloboside + UDP-N-acetyl-D-galactosamine => H+ + UDP + V3(NeuAc)2-Gb5Cer  (cytosol)
   Genes: ST8SIA1

9. MAR00810, EC 2.4.1.88
   globoside + UDP-N-acetyl-D-galactosamine => H+ + IV3GalNAca-Gb4Cer + UDP  (cytosol)
   Genes: GBGT1

10. MAR00811, EC 3.2.1.49
   H2O + IV3GalNAca-Gb4Cer => globoside + N-acetylgalactosamine  (cytosol)
   Genes: NAGA

Genes: A4GALT, GLA, B3GALNT1, HEXB, HEXD, HEXA, B3GALT5, GBGT1, NAGA, ST3GAL1, ST3GAL4, ST3GAL2, ST8SIA1